Starch and sucrose metabolism in Lactobacillus delbrueckii subsp. indicus
Subsystem of Lactobacillus delbrueckii subsp. indicus strain JCM 15610 (Tjmoutinho/Lactobacillus), a genome-scale metabolic model of Lactobacillus delbrueckii subsp. indicus. It holds 4 reactions and 7 genes.
The model file names no subsystems; reactions are grouped by the subsystem or pathway that their identifiers have in BiGG, VMH, KEGG or MetaCyc, so a group may be only a fragment of its pathway.

- H2O + Maltose => 2 D-Glucose in the cytosol. maltose glucohydrolase (EC 3.2.1.20), encoded by 249265_._3_._peg_._189.
- H2O + maltose-6-phosphate => D-Glucose + D-glucose-6-phosphate in the cytosol. Maltose-6'-phosphate 6-phosphoglucohydrolase (EC 3.2.1.122), encoded by 249265_._3_._peg_._1622.
- Phosphate + Sucrose <=> D-Fructose + Glucose-1-phosphate in the cytosol. sucrose:phosphate alpha-D-glucosyltransferase (EC 2.4.1.7), encoded by 249265_._3_._peg_._70 or 249265_._3_._peg_._72 or 249265_._3_._peg_._73.
- H+ + Glucose-1-phosphate + 1,3-Bisphospho-D-glycerate <=> 3-Phosphoglycerate + alpha-D-glucose-1,6-biphosphate in the cytosol. 3-phospho-D-glyceroyl-phosphate:alpha-D-glucose-1-phosphate 6-phosphotransferase (EC 2.7.1.106), encoded by 249265_._3_._peg_._1580 or 249265_._3_._peg_._785.

Genes: 249265_._3_._peg_._189, 249265_._3_._peg_._1580, 249265_._3_._peg_._785, 249265_._3_._peg_._1622, 249265_._3_._peg_._70, 249265_._3_._peg_._72, 249265_._3_._peg_._73